One subsystem of SRR9220660.asm1 (Gibbons-Lab/2021_microbiome_course_data), a genome-scale metabolic model of an organism or community that the file does not name: 150 reactions and 124 genes.
The model file names no subsystems; reactions are grouped by the subsystem or pathway that their identifiers have in BiGG, VMH, KEGG or MetaCyc, so a group may be only a fragment of its pathway.

1. 2',3'-cyclic-nucleotide phosphodiesterase (UMP) (periplasm), EC 3.1.4.16
   2',3'-Cyclic UMP + H2O → 3 UMP + H+  (periplasm)
   Genes: k141_170_11

2. 3'-nucleotidase (UMP) (periplasm), EC 3.1.3.6
   3 UMP + H2O → Phosphate + Uridine  (periplasm)
   Genes: k141_170_11 or k141_391_130

3. 2',3'-cyclic-nucleotide phosphodiesterase (CMP) (periplasm), EC 3.1.4.16
   2',3'-Cyclic CMP + H2O → 3 CMP + H+  (periplasm)
   Genes: k141_170_11

4. 3'-nucleotidase (CMP) (periplasm), EC 3.1.3.6
   3 CMP + H2O → Cytidine + Phosphate  (periplasm)
   Genes: k141_170_11 or k141_391_130 or k141_463_255

5. 2',3'-cyclic-nucleotide phosphodiesterase (AMP) (periplasm), EC 3.1.4.16
   2',3'-Cyclic AMP + H2O → 3 AMP + H+  (periplasm)
   Genes: k141_170_11

6. 3'-nucleotidase (AMP) (periplasm), EC 3.1.3.6
   3 AMP + H2O → Adenosine + Phosphate  (periplasm)
   Genes: k141_170_11 or k141_391_130 or k141_463_255

7. 2',3'-cyclic-nucleotide phosphodiesterase (GMP) (periplasm), EC 3.1.4.16
   2',3'-Cyclic GMP + H2O → Guanosine 3 phosphate + H+  (periplasm)
   Genes: k141_170_11

8. 3'-nucleotidase (GMP) (periplasm), EC 3.1.3.6
   Guanosine 3 phosphate + H2O → Guanosine + Phosphate  (periplasm)
   Genes: k141_170_11 or k141_391_130

9. Adenylate kinase, EC 2.7.4.3
   AMP + ATP ⇌ 2 ADP  (cytosol)
   Genes: k141_391_39

10. Adentylate kinase (GTP), EC 2.7.4.10, 2.7.4.4
   AMP + GTP ⇌ ADP + GDP  (cytosol)
   Genes: k141_391_39

11. Adenylate cyclase, EC 4.6.1.1
   ATP → CAMP + Diphosphate  (cytosol)
   Genes: k141_518_4 or k141_839_44

12. 3',5'-cyclic-nucleotide phosphodiesterase, EC 3.1.4.17, 3.1.4.53
   CAMP + H2O → AMP + H+  (cytosol)
   Genes: k141_545_29 or k141_670_26

13. AMP nucleosidase, EC 3.2.2.4
   AMP + H2O → Adenine + Alpha-D-Ribose 5-phosphate  (cytosol)
   Genes: k141_703_377

14. Adenine deaminase, EC 3.5.4.2
   Adenine + H2O + H+ → Hypoxanthine + Ammonium  (cytosol)
   Genes: k141_130_18

15. Hypoxanthine dehydrogenase, EC 1.17.1.4
   H2O + Hypoxanthine + NAD+ → H+ + NADH + Xanthine  (cytosol)
   Genes: k141_463_104 or k141_463_110 or k141_463_117 or k141_463_119 or (k141_1074_123 and k141_463_118) or (k141_463_105 and k141_463_117) or (k141_463_117 and k141_463_119) or (k141_463_118 and k141_463_119) or (k141_463_117 and k141_463_118 and k141_463_119)

16. Purine-nucleoside phosphorylase (Xanthosine), EC 2.4.2.-, 2.4.2.1
   Phosphate + Xanthosine ⇌ Alpha-D-Ribose 1-phosphate + Xanthine  (cytosol)
   Genes: k141_761_129

17. Purine-nucleoside phosphorylase (Adenosine), EC 2.4.2.1
   Adenosine + Phosphate ⇌ Adenine + Alpha-D-Ribose 1-phosphate  (cytosol)
   Genes: k141_761_129

18. Adenine phosphoribosyltransferase, EC 2.4.2.7, 2.4.2.8
   Adenine + 5-Phospho-alpha-D-ribose 1-diphosphate → AMP + Diphosphate  (cytosol)
   Genes: k141_391_44 or k141_761_272

19. Purine-nucleoside phosphorylase (Deoxyadenosine), EC 2.4.2.1
   Deoxyadenosine + Phosphate ⇌ 2-Deoxy-D-ribose 1-phosphate + Adenine  (cytosol)
   Genes: k141_761_129

20. Deoxyuridine phosphorylase, EC 2.4.2.1, 2.4.2.2, 2.4.2.3, 2.4.2.4
   Deoxyuridine + Phosphate ⇌ 2-Deoxy-D-ribose 1-phosphate + Uracil  (cytosol)
   Genes: k141_761_127 or k141_761_129 or k141_839_18

21. Purine-nucleoside phosphorylase (Deoxyguanosine), EC 2.4.2.1, 2.4.2.4
   Deoxyguanosine + Phosphate ⇌ 2-Deoxy-D-ribose 1-phosphate + Guanine  (cytosol)
   Genes: k141_761_129

22. Purine-nucleoside phosphorylase (Deoxyinosine), EC 2.4.2.1, 2.4.2.4
   Deoxyinosine + Phosphate ⇌ 2-Deoxy-D-ribose 1-phosphate + Hypoxanthine  (cytosol)
   Genes: k141_761_129

23. Thymidine phosphorylase, EC 2.4.2.2, 2.4.2.4
   Phosphate + Thymidine ⇌ 2-Deoxy-D-ribose 1-phosphate + Thymine  (cytosol)
   Genes: k141_761_127

24. Hypoxanthine phosphoribosyltransferase (Hypoxanthine), EC 2.4.2.8
   Hypoxanthine + 5-Phospho-alpha-D-ribose 1-diphosphate → IMP + Diphosphate  (cytosol)
   Genes: k141_1074_55 or k141_761_272

25. 5'-nucleotidase (IMP), EC 3.1.3.5, 3.1.3.99
   H2O + IMP → Inosine + Phosphate  (cytosol)
   Genes: k141_250_158 or k141_391_33 or k141_463_255 or k141_777_111

26. Inosine hydrolase, EC 3.2.2.1, 3.2.2.2, 3.2.2.8
   H2O + Inosine → Hypoxanthine + D-Ribose  (cytosol)
   Genes: k141_242_139 or k141_689_88 or k141_761_180

27. Purine-nucleoside phosphorylase (Inosine), EC 2.4.2.1, 2.4.2.15
   Inosine + Phosphate ⇌ Hypoxanthine + Alpha-D-Ribose 1-phosphate  (cytosol)
   Genes: k141_761_129

28. Purine-nucleoside phosphorylase (Guanosine), EC 2.4.2.1, 2.4.2.15
   Guanosine + Phosphate ⇌ Guanine + Alpha-D-Ribose 1-phosphate  (cytosol)
   Genes: k141_761_129

29. Guanine deaminase, EC 3.5.4.3
   Guanine + H2O + H+ → Ammonium + Xanthine  (cytosol)
   Genes: k141_10_112 or k141_463_102

30. Xanthine dehydrogenase, EC 1.17.1.4
   H2O + NAD+ + Xanthine → H+ + NADH + Urate  (cytosol)
   Genes: k141_1074_125 or k141_463_104 or k141_463_110 or k141_463_117 or (k141_1074_123 and k141_463_118) or (k141_463_105 and k141_463_117) or (k141_463_117 and k141_463_119) or (k141_463_118 and k141_463_119) or (k141_463_117 and k141_463_118 and k141_463_119)

31. Xanthine phosphoribosyltransferase, EC 2.4.2.22, 2.4.2.8
   5-Phospho-alpha-D-ribose 1-diphosphate + Xanthine → Diphosphate + Xanthosine 5'-phosphate  (cytosol)
   Genes: k141_1074_55 or k141_761_272

32. 5'-nucleotidase (XMP), EC 3.1.3.5
   H2O + Xanthosine 5'-phosphate → Phosphate + Xanthosine  (cytosol)
   Genes: k141_170_11 or k141_391_33 or k141_463_255 or k141_777_111

33. Xanthosine hydrolase, EC 3.2.2.1
   H2O + Xanthosine → D-Ribose + Xanthine  (cytosol)
   Genes: k141_242_139 or k141_689_88 or k141_761_180

34. Guanine phosphoribosyltransferase, EC 2.4.2.22, 2.4.2.7, 2.4.2.8
   Guanine + 5-Phospho-alpha-D-ribose 1-diphosphate → GMP + Diphosphate  (cytosol)
   Genes: k141_1074_55 or k141_391_44 or k141_761_272

35. Guanylate kinase (GMP:ATP), EC 2.7.4.8
   ATP + GMP ⇌ ADP + GDP  (cytosol)
   Genes: k141_658_10

36. 5'-nucleotidase (GMP), EC 3.1.3.5
   GMP + H2O → Guanosine + Phosphate  (cytosol)
   Genes: k141_1074_64 or k141_170_11 or k141_242_126 or k141_250_158 or k141_391_33 or k141_463_255 or k141_777_111

37. Guanosine kinase, EC 2.7.1.73
   ATP + Guanosine → ADP + GMP + H+  (cytosol)
   Genes: k141_391_36

38. Pyrimidine-nucleoside phosphorylase (uracil), EC 2.4.2.2, 2.4.2.3
   Phosphate + Uridine ⇌ Alpha-D-Ribose 1-phosphate + Uracil  (cytosol)
   Genes: k141_761_127 or k141_839_18

39. Dihydrouracil dehydrogenase (NAD), EC 1.3.1.1
   5,6-dihydrouracil + NAD+ ⇌ H+ + NADH + Uracil  (cytosol)
   Genes: k141_689_103 or k141_689_104 or (k141_689_103 and k141_689_104)

40. Pyrimidine oxygenase
   H+ + NADH + O2 + Uracil → NAD+ + Ureidoacrylate peracid  (cytosol)
   Genes: k141_152_69 or (k141_152_64 and k141_152_69)

41. Peroxyureidoacrylate hydrolase, EC 3.5.1.110
   H2O + Ureidoacrylate peracid → Carbamate + H+ + Peroxyaminoacrylate  (cytosol)
   Genes: k141_152_65

42. Carbamate deaminase, EC 3.5.1.110, 4.2.1.104
   Carbamate + 2 H+ → CO2 + Ammonium  (cytosol)
   Genes: none (spontaneous)

43. Peroxyaminoacrylate reductase
   NADH + Peroxyaminoacrylate → 3-Aminoacrylate + H2O + NAD+  (cytosol)
   Genes: k141_152_66

44. 3-aminoacrylate hydrolase, EC 3.5.1.-
   3-Aminoacrylate + H2O + H+ → Malonate semialdehyde + Ammonium  (cytosol)
   Genes: k141_152_67

45. Uracil phosphoribosyltransferase, EC 2.4.2.9
   5-Phospho-alpha-D-ribose 1-diphosphate + Uracil → Diphosphate + UMP  (cytosol)
   Genes: k141_700_10

46. 5'-nucleotidase (UMP), EC 3.1.3.5
   H2O + UMP → Phosphate + Uridine  (cytosol)
   Genes: k141_170_11 or k141_242_126 or k141_391_33 or k141_463_255 or k141_761_118 or k141_777_111

47. Uridine kinase  ATPUridine, EC 2.7.1.213, 2.7.1.48
   ATP + Uridine → ADP + H+ + UMP  (cytosol)
   Genes: k141_600_48

48. UMP kinase, EC 2.7.4.14, 2.7.4.22, 2.7.4.4
   ATP + UMP ⇌ ADP + UDP  (cytosol)
   Genes: k141_580_33 or k141_761_281 or k141_761_316 or (k141_580_33 and k141_761_316)

49. Uridine kinase (GTP:Uridine), EC 2.7.1.48
   GTP + Uridine → GDP + H+ + UMP  (cytosol)
   Genes: k141_600_48

50. Insosine kinase, EC 2.7.1.73
   ATP + Inosine → ADP + H+ + IMP  (cytosol)
   Genes: k141_391_36

51. Ap4A synthetase, EC 2.7.7
   2 ATP + H+ → P1,P4-Bis(5'-adenosyl) tetraphosphate + Diphosphate  (cytosol)
   Genes: k141_463_95 or k141_949_33

52. Ap4A hydrolase, EC 3.6.1.41
   P1,P4-Bis(5'-adenosyl) tetraphosphate + H2O → 2 ADP + 2 H+  (cytosol)
   Genes: k141_761_200

53. ATP amine hydrolysis (spontaneous), EC 3.5.4.17, 3.5.4.18
   ATP + H2O + H+ → ITP + Ammonium  (cytosol)
   Genes: none (spontaneous)

54. Adentylate kinase (ITP)
   AMP + ITP ⇌ ADP + IDP  (cytosol)
   Genes: k141_391_39

55. Nucleoside-triphosphatase (ITP), EC 3.6.1.5
   H2O + ITP → H+ + IDP + Phosphate  (cytosol)
   Genes: k141_761_144 or k141_949_2

56. Nucleoside triphosphate pyrophosphorylase (itp), EC 3.6.1.-, 3.6.1.8, 3.6.1.9
   H2O + ITP → H+ + IMP + Diphosphate  (cytosol)
   Genes: k141_463_215 or k141_463_24

57. Cytosine deaminase, EC 3.5.4.1
   Cytosine + H2O + H+ → Ammonium + Uracil  (cytosol)
   Genes: k141_10_112 or k141_391_170

58. Cytidylate kinase (CMP), EC 2.7.4.14, 2.7.4.25
   ATP + CMP ⇌ ADP + CDP  (cytosol)
   Genes: k141_580_33 or k141_761_281

59. CDP phosphohydrolase, EC 3.6.1.5, 3.6.1.6
   CDP + H2O → CMP + H+ + Phosphate  (cytosol)
   Genes: k141_658_41

60. Nucleoside-diphosphate kinase (ATP:CDP), EC 2.7.4.6
   ATP + CDP ⇌ ADP + CTP  (cytosol)
   Genes: k141_10_71 or k141_391_39 or k141_703_65

61. Nucleoside-triphosphatase (CTP), EC 3.6.1.15, 3.6.1.5
   CTP + H2O → CDP + H+ + Phosphate  (cytosol)
   Genes: k141_658_15 or k141_949_2

62. Pyruvate kinase(4), EC 2.7.1.40
   CDP + H+ + Phosphoenolpyruvate → CTP + Pyruvate  (cytosol)
   Genes: k141_703_247 or k141_703_65

63. Nucleoside triphosphate pyrophosphorylase (ctp), EC 3.6.1.65, 3.6.1.8, 3.6.1.9
   CTP + H2O → CMP + H+ + Diphosphate  (cytosol)
   Genes: k141_463_215 or k141_703_148

64. Ribonucleoside triphosphate reductase  CTP, EC 1.17.4.2
   CTP + Reduced thioredoxin → DCTP + H2O + Oxidized thioredoxin  (cytosol)
   Genes: k141_170_31 or k141_839_66

65. DCTP deaminase, EC 3.5.4.13
   DCTP + H2O + H+ → DUTP + Ammonium  (cytosol)
   Genes: k141_600_47

66. DUTP diphosphatase, EC 3.6.1.-, 3.6.1.23, 3.6.1.9
   DUTP + H2O → DUMP + H+ + Diphosphate  (cytosol)
   Genes: k141_463_215 or k141_658_18 or k141_700_222

67. 5'-nucleotidase (dUMP), EC 3.1.3.5, 3.1.3.89
   DUMP + H2O → Deoxyuridine + Phosphate  (cytosol)
   Genes: k141_1074_64 or k141_170_11 or k141_463_255 or k141_700_184 or k141_761_118

68. Deoxyuridine kinase (ATP:Deoxyuridine), EC 2.7.1.145, 2.7.1.21
   ATP + Deoxyuridine → ADP + DUMP + H+  (cytosol)
   Genes: k141_647_7

69. Thymidylate synthase, EC 2.1.1.45
   DUMP + 5,10-Methylenetetrahydrofolate → 7,8-Dihydrofolate + DTMP  (cytosol)
   Genes: k141_463_174

70. DTMP kinase, EC 2.7.4.12, 2.7.4.13, 2.7.4.9
   ATP + DTMP ⇌ ADP + DTDP  (cytosol)
   Genes: k141_365_3

71. Nucleoside-diphosphate kinase (ATP:dTDP), EC 2.7.4.6
   ATP + DTDP ⇌ ADP + DTTP  (cytosol)
   Genes: k141_10_71 or k141_391_39

72. Nucleoside triphosphate pyrophosphorylase (dttp), EC 3.6.1.19, 3.6.1.9
   DTTP + H2O → DTMP + H+ + Diphosphate  (cytosol)
   Genes: k141_463_215 or k141_670_225 or k141_700_222

73. 5'-nucleotidase (dTMP), EC 3.1.3.35, 3.1.3.5, 3.1.3.89
   DTMP + H2O → Phosphate + Thymidine  (cytosol)
   Genes: k141_1074_64 or k141_170_11 or k141_463_255 or k141_700_184 or k141_761_118 or k141_777_111

74. Thymidine kinase (ATP:thymidine), EC 2.7.1.145, 2.7.1.21
   ATP + Thymidine → ADP + DTMP + H+  (cytosol)
   Genes: k141_647_7

75. RE2954
   DTDP + H+ + Phosphoenolpyruvate → DTTP + Pyruvate  (cytosol)
   Genes: k141_703_247

76. Uridylate kinase (dUMP), EC 2.7.4.13, 2.7.4.4, 2.7.4.9
   ATP + DUMP ⇌ ADP + DUDP  (cytosol)
   Genes: k141_365_3 or k141_580_33 or k141_761_316

77. Nucleoside-diphosphate kinase (ATP:dUDP), EC 2.7.4.6
   ATP + DUDP ⇌ ADP + DUTP  (cytosol)
   Genes: k141_10_71 or k141_391_39

78. Nucleoside-diphosphate kinase (ATP:dCDP), EC 2.7.4.6
   ATP + DCDP ⇌ ADP + DCTP  (cytosol)
   Genes: k141_10_71 or k141_391_39

79. Nucleoside triphosphate pyrophosphorylase (dctp), EC 3.6.1.12, 3.6.1.65, 3.6.1.9
   DCTP + H2O → DCMP + H+ + Diphosphate  (cytosol)
   Genes: k141_463_215 or k141_700_222 or k141_703_148

80. Cytidylate kinase (dCMP), EC 2.7.4.13, 2.7.4.14, 2.7.4.25
   ATP + DCMP ⇌ ADP + DCDP  (cytosol)
   Genes: k141_580_33

81. 5'-nucleotidase (dCMP), EC 3.1.3.5, 3.1.3.89
   DCMP + H2O → Deoxycytidine + Phosphate  (cytosol)
   Genes: k141_1074_64 or k141_170_11 or k141_463_255 or k141_700_184 or k141_777_111

82. Deoxycytidine deaminase, EC 3.5.4.5
   Deoxycytidine + H2O + H+ → Deoxyuridine + Ammonium  (cytosol)
   Genes: k141_689_107

83. Ribonucleoside-triphosphate reductase (CTP) (flavodoxin)
   CTP + Flavodoxin (reduced) - obsolete → DCTP + Flavodoxin (oxidized) - obsolete + H2O  (cytosol)
   Genes: (k141_170_31 and k141_242_117) or (k141_170_31 and k141_463_90) or (k141_170_30 and k141_170_31 and k141_242_117 and k141_777_91) or (k141_170_30 and k141_170_31 and k141_463_90 and k141_777_91)

84. Ribonucleoside-diphosphate reductase (CDP), EC 1.17.4.1
   CDP + Reduced thioredoxin → DCDP + H2O + Oxidized thioredoxin  (cytosol)
   Genes: k141_110_6 or k141_839_66 or (k141_110_6 and k141_689_18) or (k141_391_14 and k141_689_18) or (k141_463_321 and k141_463_322) or (k141_689_17 and k141_689_18) or (k141_689_18 and k141_839_66) or (k141_110_6 and k141_689_17 and k141_689_18) or (k141_463_321 and k141_463_322 and k141_463_323) or (k141_689_17 and k141_689_18 and k141_839_66)

85. Ribonucleoside-diphosphate reductase (CDP) (glutaredoxin)
   CDP + Glutaredoxin (reduced) → DCDP + Glutaredoxin (oxidized) + H2O  (cytosol)
   Genes: k141_703_44 or (k141_152_22 and k141_463_321 and k141_463_322) or (k141_463_321 and k141_463_322 and k141_610_50) or (k141_463_321 and k141_463_322 and k141_658_45) or (k141_463_321 and k141_463_322 and k141_703_44)

86. Diguanylate cyclase
   2 GTP → Cyclic diguanosine monophosphate + 2 Diphosphate  (cytosol)
   Genes: k141_391_128 or k141_473_11 or k141_473_25 or k141_473_32 or k141_473_33 or k141_545_30 or k141_689_181 or k141_703_173 or k141_703_174 or k141_703_181 or k141_703_342 or k141_93_16 or k141_93_60

87. GTP diphosphohydrolase, EC 3.6.1.5
   GTP + 2 H2O → GMP + 2 H+ + 2 Phosphate  (cytosol)
   Genes: k141_658_8

88. GTP amine hydrolysis (spontaneous)
   GTP + H2O + H+ → Ammonium + XTP  (cytosol)
   Genes: none (spontaneous)

89. Nucleoside triphosphate pyrophosphorylase (xtp), EC 3.6.1.-, 3.6.1.66
   H2O + XTP → H+ + Diphosphate + Xanthosine 5'-phosphate  (cytosol)
   Genes: k141_463_215 or k141_463_24

90. Guanylate cyclase, EC 4.6.1.1, 4.6.1.2
   GTP → 3',5'-Cyclic GMP + Diphosphate  (cytosol)
   Genes: k141_329_6 or k141_93_16 or k141_93_60

91. 3',5'-cyclic-nucleotide phosphodiesterase, EC 3.1.4.17, 3.1.4.35
   3',5'-Cyclic GMP + H2O → GMP + H+  (cytosol)
   Genes: k141_545_29 or k141_689_181 or k141_703_203 or k141_93_60

92. Linear diguanylate phosphodiesterase
   5-Phosphoguanylyl(3->5)guanosine + H2O → 2 GMP + H+  (cytosol)
   Genes: k141_93_60

93. Nucleoside diphosphatase  GDP, EC 3.6.1.42, 3.6.1.5, 3.6.1.6
   GDP + H2O → GMP + H+ + Phosphate  (cytosol)
   Genes: k141_105_12 or k141_658_41

94. Nucleoside diphosphatase  UDP, EC 3.1.3.2, 3.6.1.5, 3.6.1.6, 3.6.1.9
   H2O + UDP → H+ + Phosphate + UMP  (cytosol)
   Genes: k141_658_41

95. Nucleoside-diphosphate kinase (ATP:GDP), EC 2.7.4.6
   ATP + GDP ⇌ ADP + GTP  (cytosol)
   Genes: k141_10_71 or k141_391_39 or k141_703_65

96. Nucleoside-diphosphate kinase (ATP:UDP), EC 2.7.4.6
   ATP + UDP ⇌ ADP + UTP  (cytosol)
   Genes: k141_10_71 or k141_391_39

97. Nucleoside triphosphate pyrophosphorylase (utp), EC 3.6.1.8, 3.6.1.9
   H2O + UTP → H+ + Diphosphate + UMP  (cytosol)
   Genes: k141_463_215 or k141_670_225

98. Ribonucleoside triphosphate reductase  UTP, EC 1.17.4.2
   Reduced thioredoxin + UTP → DUTP + H2O + Oxidized thioredoxin  (cytosol)
   Genes: k141_170_31 or k141_839_66

99. Ribonucleoside-triphosphate reductase (UTP) (flavodoxin)
   Flavodoxin (reduced) - obsolete + UTP → DUTP + Flavodoxin (oxidized) - obsolete + H2O  (cytosol)
   Genes: (k141_170_31 and k141_242_117) or (k141_170_31 and k141_463_90) or (k141_170_30 and k141_170_31 and k141_242_117 and k141_777_91) or (k141_170_30 and k141_170_31 and k141_463_90 and k141_777_91)

100. Nicotinate-nucleotide adenylyltransferase, EC 2.7.7.1, 2.7.7.18
   ATP + H+ + Nicotinate D-ribonucleotide ⇌ Deamino-NAD+ + Diphosphate  (cytosol)
   Genes: k141_242_151

101. 5'-nucleotidase (XMP), EC 3.1.3.5
   H2O + Xanthosine 5'-phosphate → Phosphate + Xanthosine  (periplasm)
   Genes: k141_391_33 or k141_949_104

102. 5'-nucleotidase (IMP), EC 3.1.3.5, 3.1.3.99
   H2O + IMP → Inosine + Phosphate  (periplasm)
   Genes: k141_391_33 or k141_949_104

103. 5'-nucleotidase (dIMP) (periplasm)
   DIMP C10H12N4O7P + H2O → Deoxyinosine + Phosphate  (periplasm)
   Genes: k141_391_33 or k141_949_104

104. 5'-nucleotidase (dUMP), EC 3.1.3.5, 3.1.3.89
   DUMP + H2O → Deoxyuridine + Phosphate  (periplasm)
   Genes: k141_391_33 or k141_949_104

105. 5'-nucleotidase (UMP), EC 3.1.3.5
   H2O + UMP → Phosphate + Uridine  (periplasm)
   Genes: k141_391_130 or k141_391_33 or k141_949_104

106. 5'-nucleotidase (dCMP), EC 3.1.3.5, 3.1.3.89
   DCMP + H2O → Deoxycytidine + Phosphate  (periplasm)
   Genes: k141_391_33 or k141_949_104

107. 5'-nucleotidase (CMP), EC 3.1.3.5, 3.1.3.91
   CMP + H2O → Cytidine + Phosphate  (cytosol)
   Genes: k141_170_11 or k141_242_126 or k141_391_33 or k141_463_255 or k141_777_111

108. Cytidine deaminase, EC 3.5.4.5
   Cytidine + H2O + H+ → Ammonium + Uridine  (cytosol)
   Genes: k141_689_107

109. ATP:cytidine 5'-phosphotransferase, EC 2.7.1.213, 2.7.1.48
   ATP + Cytidine → ADP + CMP + H+  (cytosol)
   Genes: k141_600_48

110. Cytidine kinase (GTP), EC 2.7.1.213, 2.7.1.48
   Cytidine + GTP → CMP + GDP + H+  (cytosol)
   Genes: k141_600_48

111. 5'-nucleotidase (CMP), EC 3.1.3.5, 3.1.3.91
   CMP + H2O → Cytidine + Phosphate  (periplasm)
   Genes: k141_391_130 or k141_391_33 or k141_949_104

112. 5'-nucleotidase (dTMP), EC 3.1.3.35, 3.1.3.5, 3.1.3.89
   DTMP + H2O → Phosphate + Thymidine  (periplasm)
   Genes: k141_391_33 or k141_949_104

113. 5'-nucleotidase (dAMP), EC 3.1.3.5, 3.1.3.89
   DAMP + H2O → Deoxyadenosine + Phosphate  (periplasm)
   Genes: k141_391_33 or k141_949_104

114. 5'-nucleotidase (AMP), EC 3.1.3.5
   AMP + H2O → Adenosine + Phosphate  (cytosol)
   Genes: k141_1074_64 or k141_170_11 or k141_242_126 or k141_250_158 or k141_391_33 or k141_463_255 or k141_777_111

115. Adenosine deaminase, EC 3.5.4.4
   Adenosine + H2O + H+ → Inosine + Ammonium  (cytosol)
   Genes: k141_10_112 or k141_703_12

116. Adenosine kinase, EC 2.7.1.20, 2.7.1.74
   Adenosine + ATP → ADP + AMP + H+  (cytosol)
   Genes: k141_391_39 or k141_700_127 or k141_703_160

117. 5'-nucleotidase (AMP), EC 3.1.3.5
   AMP + H2O → Adenosine + Phosphate  (periplasm)
   Genes: k141_391_130 or k141_391_33 or k141_949_104

118. 5'-nucleotidase (dGMP), EC 3.1.3.5, 3.1.3.89
   DGMP + H2O → Deoxyguanosine + Phosphate  (periplasm)
   Genes: k141_391_33 or k141_949_104

119. 5'-nucleotidase (GMP), EC 3.1.3.5
   GMP + H2O → Guanosine + Phosphate  (periplasm)
   Genes: k141_391_130 or k141_391_33 or k141_949_104

120. Nucleoside-triphosphatase (GTP), EC 3.6.1.15, 3.6.1.5, 3.6.5.1, 3.6.5.2, 3.6.5.3, 3.6.5.4, 3.6.5.5, 3.6.5.6
   GTP + H2O → GDP + H+ + Phosphate  (cytosol)
   Genes: k141_239_8 or k141_250_212 or k141_463_273 or k141_463_66 or k141_689_76 or k141_761_86 or k141_831_46 or k141_949_2 or (k141_250_212 and k141_318_1 and k141_463_24)

121. Nucleoside-triphosphatase (GTP) (periplasm), EC 3.6.1.15, 3.6.1.5, 3.6.5.1, 3.6.5.2, 3.6.5.3, 3.6.5.4, 3.6.5.5, 3.6.5.6
   GTP + H2O → GDP + H+ + Phosphate  (periplasm)
   Genes: k141_152_87

122. Nucleoside triphosphate pyrophosphorylase (gtp), EC 3.6.1.-, 3.6.1.8, 3.6.1.9
   GTP + H2O → GMP + H+ + Diphosphate  (cytosol)
   Genes: k141_463_215 or k141_761_248 or (k141_463_321 and k141_463_322)

123. Nucleoside triphosphate pyrophosphorylase (atp), EC 3.6.1.8, 3.6.1.9
   ATP + H2O → AMP + H+ + Diphosphate  (cytosol)
   Genes: k141_463_215 or k141_580_28

124. Nucleoside triphosphate tripolyhydrolase
   GTP + H2O → Guanosine + Inorganic triphosphate  (cytosol)
   Genes: k141_761_307

125. Pyruvate kinase(2), EC 2.7.1.40
   H+ + Phosphoenolpyruvate + UDP → Pyruvate + UTP  (cytosol)
   Genes: k141_703_247 or k141_703_65

126. Pyruvate kinase(3), EC 2.7.1.40
   GDP + H+ + Phosphoenolpyruvate → GTP + Pyruvate  (cytosol)
   Genes: k141_703_247 or k141_703_65

127. Ribonucleoside-diphosphate reductase (ADP), EC 1.17.4.1
   ADP + Reduced thioredoxin → DADP + H2O + Oxidized thioredoxin  (cytosol)
   Genes: k141_110_6 or k141_839_66 or (k141_110_6 and k141_689_18) or (k141_391_14 and k141_689_18) or (k141_463_321 and k141_463_322) or (k141_689_17 and k141_689_18) or (k141_689_18 and k141_839_66) or (k141_110_6 and k141_689_17 and k141_689_18) or (k141_463_321 and k141_463_322 and k141_463_323) or (k141_689_17 and k141_689_18 and k141_839_66)

128. Deoxyadenylate kinase, EC 2.7.4.11, 2.7.4.13, 2.7.4.3
   ATP + DAMP ⇌ ADP + DADP  (cytosol)
   Genes: k141_391_39

129. Nucleoside-diphosphate kinase (ATP:dADP), EC 2.7.4.6
   ATP + DADP ⇌ ADP + DATP  (cytosol)
   Genes: k141_10_71 or k141_391_39

130. DATP amine hydrolysis (spontaneous)
   DATP + H2O + H+ → DITP(4-) + Ammonium  (cytosol)
   Genes: none (spontaneous)

131. Nucleoside-triphosphatase (dITP)
   DITP(4-) + H2O → DIDP; 2'-deoxyinosine-5'-diphosphate(3-) + H+ + Phosphate  (cytosol)
   Genes: k141_463_24 or k141_761_144

132. Nucleoside triphosphate pyrophosphorylase (ditp), EC 3.6.1.-, 3.6.1.66
   DITP(4-) + H2O → DIMP C10H12N4O7P + H+ + Diphosphate  (cytosol)
   Genes: k141_463_215 or k141_463_24

133. 5'-nucleotidase (dIMP)
   DIMP C10H12N4O7P + H2O → Deoxyinosine + Phosphate  (cytosol)
   Genes: k141_1074_64 or k141_250_158 or k141_463_255 or k141_700_184

134. Nucleoside triphosphate pyrophosphorylase (datp), EC 3.6.1.19, 3.6.1.9
   DATP + H2O → DAMP + H+ + Diphosphate  (cytosol)
   Genes: k141_463_215 or k141_703_258

135. 5'-nucleotidase (dAMP), EC 3.1.3.5, 3.1.3.89
   DAMP + H2O → Deoxyadenosine + Phosphate  (cytosol)
   Genes: k141_1074_64 or k141_170_11 or k141_463_255 or k141_700_184 or k141_777_111

136. Deoxyadenosine deaminase, EC 3.5.4.4
   Deoxyadenosine + H2O + H+ → Deoxyinosine + Ammonium  (cytosol)
   Genes: k141_10_112 or k141_703_12

137. Ribonucleoside-diphosphate reductase (ADP) (glutaredoxin)
   ADP + Glutaredoxin (reduced) → DADP + Glutaredoxin (oxidized) + H2O  (cytosol)
   Genes: k141_703_44 or (k141_152_22 and k141_463_321 and k141_463_322) or (k141_463_321 and k141_463_322 and k141_610_50) or (k141_463_321 and k141_463_322 and k141_658_45) or (k141_463_321 and k141_463_322 and k141_703_44)

138. Ribonucleoside-diphosphate reductase (GDP), EC 1.17.4.1
   GDP + Reduced thioredoxin → DGDP + H2O + Oxidized thioredoxin  (cytosol)
   Genes: k141_110_6 or k141_839_66 or (k141_110_6 and k141_689_18) or (k141_391_14 and k141_689_18) or (k141_463_321 and k141_463_322) or (k141_689_17 and k141_689_18) or (k141_689_18 and k141_839_66) or (k141_110_6 and k141_689_17 and k141_689_18) or (k141_463_321 and k141_463_322 and k141_463_323) or (k141_689_17 and k141_689_18 and k141_839_66)

139. Deoxyguanylate kinase (dGMP:ATP), EC 2.7.4.12, 2.7.4.13, 2.7.4.8
   ATP + DGMP ⇌ ADP + DGDP  (cytosol)
   Genes: k141_658_10

140. Nucleoside-diphosphate kinase (ATP:dGDP), EC 2.7.4.6
   ATP + DGDP ⇌ ADP + DGTP  (cytosol)
   Genes: k141_10_71 or k141_391_39

141. Nucleoside triphosphate pyrophosphorylase (dgtp), EC 3.6.1.-, 3.6.1.19, 3.6.1.9
   DGTP + H2O → DGMP + H+ + Diphosphate  (cytosol)
   Genes: k141_463_215 or k141_761_248

142. 5'-nucleotidase (dGMP), EC 3.1.3.5, 3.1.3.89
   DGMP + H2O → Deoxyguanosine + Phosphate  (cytosol)
   Genes: k141_1074_64 or k141_170_11 or k141_250_158 or k141_463_255 or k141_700_184 or k141_777_111

143. Nucleoside triphosphate tripolyhydrolase, EC 3.1.5.1
   DGTP + H2O → Deoxyguanosine + Inorganic triphosphate  (cytosol)
   Genes: k141_761_307

144. Ribonucleoside-diphosphate reductase (GDP) (glutaredoxin)
   GDP + Glutaredoxin (reduced) → DGDP + Glutaredoxin (oxidized) + H2O  (cytosol)
   Genes: k141_703_44 or (k141_152_22 and k141_463_321 and k141_463_322) or (k141_463_321 and k141_463_322 and k141_610_50) or (k141_463_321 and k141_463_322 and k141_658_45) or (k141_463_321 and k141_463_322 and k141_703_44)

145. Ribonucleoside-diphosphate reductase (UDP), EC 1.17.4.1
   Reduced thioredoxin + UDP → DUDP + H2O + Oxidized thioredoxin  (cytosol)
   Genes: k141_110_6 or k141_463_215 or k141_839_66 or (k141_110_6 and k141_689_18) or (k141_391_14 and k141_689_18) or (k141_463_321 and k141_463_322) or (k141_689_17 and k141_689_18) or (k141_689_18 and k141_839_66) or (k141_110_6 and k141_689_17 and k141_689_18) or (k141_463_321 and k141_463_322 and k141_463_323) or (k141_689_17 and k141_689_18 and k141_839_66)

146. Ribonucleoside-diphosphate reductase (UDP) (glutaredoxin)
   Glutaredoxin (reduced) + UDP → DUDP + Glutaredoxin (oxidized) + H2O  (cytosol)
   Genes: k141_703_44 or (k141_152_22 and k141_463_321 and k141_463_322) or (k141_463_321 and k141_463_322 and k141_610_50) or (k141_463_321 and k141_463_322 and k141_658_45) or (k141_463_321 and k141_463_322 and k141_703_44)

147. Ribonucleoside triphosphate reductase  ATP, EC 1.17.4.2
   ATP + Reduced thioredoxin → DATP + H2O + Oxidized thioredoxin  (cytosol)
   Genes: k141_170_31 or k141_839_66

148. Ribonucleoside-triphosphate reductase (ATP) (flavodoxin)
   ATP + Flavodoxin (reduced) - obsolete → DATP + Flavodoxin (oxidized) - obsolete + H2O  (cytosol)
   Genes: (k141_170_31 and k141_242_117) or (k141_170_31 and k141_463_90) or (k141_170_30 and k141_170_31 and k141_242_117 and k141_777_91) or (k141_170_30 and k141_170_31 and k141_463_90 and k141_777_91)

149. Ribonucleoside triphosphate reductase  GTP, EC 1.17.4.2
   GTP + Reduced thioredoxin → DGTP + H2O + Oxidized thioredoxin  (cytosol)
   Genes: k141_170_31 or k141_839_66

150. Ribonucleoside-triphosphate reductase (GTP) (flavodoxin)
   Flavodoxin (reduced) - obsolete + GTP → DGTP + Flavodoxin (oxidized) - obsolete + H2O  (cytosol)
   Genes: (k141_170_31 and k141_242_117) or (k141_170_31 and k141_463_90) or (k141_170_30 and k141_170_31 and k141_242_117 and k141_777_91) or (k141_170_30 and k141_170_31 and k141_463_90 and k141_777_91)

Genes: k141_170_11, k141_152_67, k141_391_130, k141_463_255, k141_10_112, k141_703_12, k141_130_18, k141_391_39, k141_518_4, k141_839_44, k141_700_127, k141_703_160, k141_391_44, k141_761_272, k141_703_377, k141_761_200, k141_463_95, k141_949_33, k141_658_41, k141_391_170, k141_689_107, k141_600_48, k141_580_33, k141_761_281, k141_600_47, k141_658_10, k141_391_128, k141_473_11, k141_473_25, k141_473_32, k141_473_33, k141_545_30, k141_689_181, k141_703_173, k141_703_174, k141_703_181, k141_703_342, k141_93_16, k141_93_60, k141_365_3, k141_689_103, k141_689_104, k141_647_7, k141_761_127, k141_761_129, k141_839_18, k141_463_215, k141_658_18, k141_700_222, k141_391_36, k141_658_8, k141_329_6, k141_463_102, k141_1074_55, k141_463_104, k141_463_110, k141_463_117, k141_463_119, k141_1074_123, k141_463_118, k141_463_105, k141_242_139, k141_689_88, k141_761_180, k141_105_12, k141_10_71, k141_703_65, k141_242_151, k141_1074_64, k141_700_184, k141_761_118, k141_391_33, k141_777_111, k141_949_104, k141_250_158, k141_242_126, k141_761_144, k141_949_2, k141_463_24, k141_239_8, k141_250_212, k141_463_273, k141_463_66, k141_689_76, k141_761_86, k141_831_46, k141_318_1, k141_152_87, k141_658_15, k141_761_248, k141_463_321, k141_463_322, k141_703_148, k141_703_258, k141_580_28, k141_670_225, k141_761_307, k141_545_29, k141_670_26, k141_703_203, k141_152_66, k141_703_247, k141_152_69, k141_152_64, k141_110_6, k141_839_66, k141_689_18, k141_391_14, k141_689_17, k141_463_323, k141_703_44, k141_152_22, k141_610_50, k141_658_45, k141_170_31, k141_242_117, k141_463_90, k141_170_30, k141_777_91, k141_463_174, k141_761_316, k141_700_10, k141_152_65, k141_1074_125

Subsystem: Nucleotide Salvage Pathway